Arginine and proline metabolism in Ferrimonas balearica DSM 9799
Subsystem of KBase model GCF_000148645.1, a genome-scale metabolic model of Ferrimonas balearica DSM 9799. It holds 27 reactions and 23 genes.
The model file names no subsystems; reactions are grouped by the subsystem or pathway that their identifiers have in BiGG, VMH, KEGG or MetaCyc, so a group may be only a fragment of its pathway.

1. trans-4-Hydroxy-L-proline 2-epimerase, EC 5.1.1.8
   trans-4-Hydroxy-L-proline <-> cis-4-Hydroxy-D-proline  (cytosol)
   Genes: FBAL_RS12265

2. 1-Pyrroline-4-hydroxy-2-carboxylate aminohydrolase (decyclizing), EC 3.5.4.22
   NH3 + 2,5-Dioxopentanoate -> H2O + H+ + 1-Pyrroline-4-hydroxy-2-carboxylate  (cytosol)
   Genes: FBAL_RS12260

3. Spermidine acetyltransferase (N8), EC 2.3.1.57
   Acetyl-CoA + Spermidine -> CoA + H+ + N8-Acetylspermidine  (cytosol)
   Genes: speG

4. L-ornithine ammonia-lyase (cyclizing; L-proline-forming), EC 4.3.1.12
   Ornithine <-> NH3 + L-Proline  (cytosol)
   Genes: lhpI

5. Proline dehydrogenase, EC 1.5.99.8
   FAD + L-Proline <-> FADH2 + 1-Pyrroline-5-carboxylate  (cytosol)
   Genes: putA

6. L-Proline:NADP+ 5-oxidoreductase, EC 1.5.1.2
   NADP + L-Proline <-> NADPH + 2 H+ + 1-Pyrroline-5-carboxylate  (cytosol)
   Genes: proC

7. L-Proline:NAD+ 5-oxidoreductase, EC 1.5.1.2
   NAD + L-Proline <-> NADH + 2 H+ + 1-Pyrroline-5-carboxylate  (cytosol)
   Genes: proC

8. N2-Acetyl-L-ornithine:2-oxoglutarate aminotransferase, EC 2.6.1.11
   2-Oxoglutarate + N-Acetylornithine <-> L-Glutamate + 2-Acetamido-5-oxopentanoate  (cytosol)
   Genes: FBAL_RS17425

9. N2-succinyl-L-ornithine:2-oxoglutarate 5-aminotransferase, EC 2.6.1.13, 2.6.1.81
   2-Oxoglutarate + N2-Succinyl-L-ornithine <-> L-Glutamate + N-Succinyl-L-glutamate 5-semialdehyde  (cytosol)
   Genes: FBAL_RS17425

10. ATP:L-glutamate 5-phosphotransferase, EC 2.7.2.11
   ATP + L-Glutamate <-> ADP + L-Glutamyl 5-phosphate  (cytosol)
   Genes: proB

11. L-glutamate-5-semialdehyde:NADP+ 5-oxidoreductase (phosphorylating), EC 1.2.1.41
   NADPH + H+ + L-Glutamyl 5-phosphate -> NADP + Phosphate + L-Glutamate5-semialdehyde  (cytosol)
   Genes: FBAL_RS04730

12. L-glutamate 5-semialdehyde dehydratase (spontaneous)
   L-Glutamate5-semialdehyde -> H2O + H+ + 1-Pyrroline-5-carboxylate  (cytosol)

13. L-Glutamate 5-semialdehyde:NAD+ oxidoreductase, EC 1.2.1.88, 1.5.1.12
   H2O + NAD + L-Glutamate5-semialdehyde -> NADH + L-Glutamate + 2 H+  (cytosol)
   Genes: putA

14. N-succinyl-L-glutamate amidohydrolase, EC 3.5.1.96
   H2O + N-Succinyl-L-glutamate <-> L-Glutamate + Succinate  (cytosol)
   Genes: astE

15. N-succinyl-L-glutamate 5-semialdehyde:NAD+ oxidoreductase, EC 1.2.1.-, 1.2.1.71
   H2O + NAD + N-Succinyl-L-glutamate 5-semialdehyde -> NADH + 2 H+ + N-Succinyl-L-glutamate  (cytosol)
   Genes: astD

16. L-arginine carboxy-lyase (agmatine-forming), EC 4.1.1.19
   L-Arginine + H+ -> CO2 + Agmatine  (cytosol)
   Genes: speA

17. Agmatine amidinohydrolase, EC 3.5.3.11
   H2O + Agmatine -> Urea + Putrescine  (cytosol)
   Genes: speB

18. succinyl-CoA:L-arginine N2-succinyltransferase, EC 2.3.1.109
   L-Arginine + Succinyl-CoA -> CoA + H+ + N2-Succinyl-L-arginine  (cytosol)
   Genes: astA

19. N2-succinyl-L-arginine iminohydrolase (decarboxylating), EC 2.6.1.69, 3.5.3.23
   2 H2O + 2 H+ + N2-Succinyl-L-arginine -> CO2 + 2 NH3 + N2-Succinyl-L-ornithine  (cytosol)
   Genes: astB

20. ATP:N-acetyl-L-glutamate 5-phosphotransferase, EC 2.7.2.8
   ATP + N-Acetyl-L-glutamate <-> ADP + n-acetylglutamyl-phosphate  (cytosol)
   Genes: FBAL_RS06530 and argB

21. N-acetyl-L-glutamate-5-semialdehyde:NADP+ 5-oxidoreductase (phosphrylating), EC 1.2.1.38
   NADPH + H+ + n-acetylglutamyl-phosphate -> NADP + Phosphate + 2-Acetamido-5-oxopentanoate  (cytosol)
   Genes: argC

22. trans-4-Hydroxy-L-proline:(acceptor) oxidoreductase, EC 1.5.-.-
   FAD + trans-4-Hydroxy-L-proline <-> FADH2 + 3-Hydroxy-L-1-pyrroline-5-carboxylate  (cytosol)
   Genes: putA

23. 4-Aminobutyraldehyde:NAD+ oxidoreductase, EC 1.2.1.3
   H2O + NADP + 4-Aminobutanal -> NADPH + 2 H+ + GABA  (cytosol)
   Genes: exaC and FBAL_RS05890

24. 4-aminobutanal:NAD+ 1-oxidoreductase, EC 1.2.1.-, 1.2.1.19, 1.2.1.3
   H2O + NAD + 4-Aminobutanal -> NADH + 2 H+ + GABA  (cytosol)
   Genes: exaC and FBAL_RS05890

25. Urea-1-carboxylate amidohydrolase, EC 3.5.1.54
   H2O + 3 H+ + Allophanate -> 2 CO2 + 2 NH3  (cytosol)
   Genes: FBAL_RS06150 and pxpB

26. Carbamoyl-phosphate:L-ornithine carbamoyltransferase, EC 2.1.3.3
   Ornithine + Carbamoylphosphate -> Phosphate + H+ + Citrulline  (cytosol)
   Genes: FBAL_RS01660

27. L-ornithine carboxy-lyase (putrescine-forming), EC 4.1.1.17
   Ornithine + H+ -> CO2 + Putrescine  (cytosol)